Cardiolipin Biosynthesis CL(i-12:0/i-12:0/22:0/i-22:0) (SMP0375999)

Organism: Homo sapiens
Category: Metabolite Pathway / Metabolic

Summary:
Cardiolipin (CL) is an important component of the inner mitochondrial membrane where it constitutes about 20% of the total lipid composition. It is essential for the optimal function of numerous enzymes that are involved in mitochondrial energy metabolism (Wikipedia). Cardiolipin biosynthesis occurs mainly in the mitochondria, but there also exists an alternative synthesis route for CDP-diacylglycerol that takes place in the endoplasmic reticulum. This second route may supplement this pathway. All membrane-localized enzymes are coloured dark green in the image. First, dihydroxyacetone phosphate (or glycerone phosphate) from glycolysis is used by the cytosolic enzyme glycerol-3-phosphate dehydrogenase [NAD(+)] to synthesize sn-glycerol 3-phosphate. Second, the mitochondrial outer membrane enzyme glycerol-3-phosphate acyltransferase esterifies an acyl-group to the sn-1 position of sn-glycerol 3-phosphate to form 1-acyl-sn-glycerol 3-phosphate (lysophosphatidic acid or LPA). Third, the enzyme 1-acyl-sn-glycerol-3-phosphate acyltransferase converts LPA into phosphatidic acid (PA or 1,2-diacyl-sn-glycerol 3-phosphate) by esterifying an acyl-group to the sn-2 position of the glycerol backbone. PA is then transferred to the inner mitochondrial membrane to continue cardiolipin synthesis. Fourth, magnesium-dependent phosphatidate cytidylyltransferase catalyzes the conversion of PA into CDP-diacylglycerol. Fifth, CDP-diacylglycerol--glycerol-3-phosphate 3-phosphatidyltransferase synthesizes phosphatidylglycerophosphate (PGP). Sixth, phosphatidylglycerophosphatase and protein-tyrosine phosphatase dephosphorylates PGP to form phosphatidylglycerol (PG). Last, cardiolipin synthase catalyzes the synthesis of cardiolipin by transferring a phosphatidyl group from a second CDP-diacylglycerol to PG. It requires a divalent metal cation cofactor.

Reactions among these elements:
1. Dihydroxyacetone phosphate + NADH => Glycerol 3-phosphate + NAD; catalysed by Glycerol-3-phosphate dehydrogenase [NAD(+)], cytoplasmic (GPD1)
2. Isododecanoyl-CoA + Glycerol 3-phosphate => Coenzyme A + LysoPA(i-12:0/0:0); catalysed by Glycerol-3-phosphate acyltransferase (GPAM)
3. LysoPA(i-12:0/0:0) + Isododecanoyl-CoA => PA(i-12:0/i-12:0) + Coenzyme A; catalysed by 1-Acyl-sn-glycerol-3-phosphate acyltransferase epsilon (AGPAT5)
4. Cytidine triphosphate + PA(i-12:0/i-12:0) => Pyrophosphate + CDP-DG(i-12:0/i-12:0); catalysed by Phosphatidate cytidylyltransferase 2 (CDS2)
5. CDP-DG(i-12:0/i-12:0) + Glycerol 3-phosphate => PGP(i-12:0/i-12:0) + Cytidine monophosphate; catalysed by CDP-diacylglycerol--glycerol-3-phosphate 3-phosphatidyltransferase, mitochondrial (PGS1)

Proteins:
Glycerol-3-phosphate dehydrogenase [NAD(+)], cytoplasmic (GPD1, P21695); 1-Acyl-sn-glycerol-3-phosphate acyltransferase epsilon (AGPAT5, Q9NUQ2); Phosphatidate cytidylyltransferase 2 (CDS2, O95674); CDP-diacylglycerol--glycerol-3-phosphate 3-phosphatidyltransferase, mitochondrial (PGS1, Q32NB8); Phosphatidylglycerophosphatase and protein-tyrosine phosphatase 1 (PTPMT1, Q8WUK0); Cardiolipin synthase (CRLS1, Q9UJA2); Glycerol-3-phosphate acyltransferase

Genes in the diagram:
GPAM

Metabolites:
CDP-DG(i-12:0/i-12:0); Coenzyme A; Cytidine monophosphate; Cytidine triphosphate; Dihydroxyacetone phosphate; Glycerol 3-phosphate; Hydrogen Ion; Isododecanoyl-CoA; LysoPA(i-12:0/0:0); NAD; NADH; PA(i-12:0/i-12:0); PG(16:0/16:0); PGP(i-12:0/i-12:0); Phosphate; Pyrophosphate; Water

References:
PMID 16678169, PMID 21173190, PMID 22409430, PMID 16460752, PMID 24549054, PMID 7772607, PMID 14702039, PMID 17974005